Reactions with no subsystem in Peptoniphilus harei (metagenomic species pangenome msp_1168) (part 2 of 2)
Subsystem of Gut microbiome atlas model msp_1168, a genome-scale metabolic model of Peptoniphilus harei (metagenomic species pangenome msp_1168). It holds 404 reactions.

199. ATP:L-methione S-adenosyltransferase (rxn03264), EC 2.5.1.6
   H2O + ATP + Selenomethionine ⇌ Phosphate + PPi + Se-Adenosylselenomethionine  (cytosol)

200. Propanoyl-CoA:acetyl-CoA C-acyltransferase (rxn03288), EC 2.3.1.16
   CoA + 3alpha,7alpha-Dihydroxy-5beta-24-oxocholestanoyl-CoA → Propionyl-CoA + Chenodeoxyglycocholoyl-CoA  (cytosol)

201. Chenodeoxyglycocholoyl-CoA:glycine N-choloyltransferase (rxn03298), EC 2.3.1.65
   Glycine + Chenodeoxyglycocholoyl-CoA → CoA + H+ + Chenodeoxyglycocholate  (cytosol)

202. Selenocystathionine Lysteine-lyase (deaminating) (rxn03374), EC 4.4.1.1
   H2O + Selenocystathionine ⇌ NH3 + 2-Oxobutyrate + Selenocysteine  (cytosol)

203. Undecaprenyl-diphospho-N-acetylmuramoyl-(N-acetylglucosamine)- (rxn03409), EC 6.3.1.2
   ATP + NH3 + Undecaprenyl-diphospho-N-acetylmuramoyl--N-acetylglucosamine-L-ala-D-glu-meso-2-6-diaminopimeloyl-D-ala-D-ala → ADP + Phosphate + H+ + Undecaprenyl-diphospho-N-acetylmuramoyl-(N-acetylglucosamine)-L-alanyl-D-glutaminyl-meso-2,6-diaminopimeloyl-D-alanyl-D-alanine  (cytosol)

204. ADPglucose:sn-glycerol-3-phosphate 2-beta-D-glucosyltransferase (rxn03553), EC 1.2.1.3
   H2O + 3-Chloroallyl aldehyde → 3 H+ + cis-3-Chloroacrylic acid  (cytosol)

205. 2-Hydroxy-5-methyl-cis,cis-muconic semialdehyde formylhydrolase (rxn03608), EC 3.7.1.9
   H2O + 2-Hydroxy-5-methyl-cis,cis-muconic semialdehyde → Formate + H+ + 2-Oxohex-trans-4-enoate  (cytosol)

206. Formyl-L-methionyl peptide amidohydrolase (rxn06947), EC 3.5.1.88
   H2O + Formyl-L-methionyl peptide ⇌ Formate + H+ + Methionyl peptide  (cytosol)

207. trans-hexaprenyltranstransferase (rxn03891), EC 2.5.1.30
   Isopentenyldiphosphate + all-trans-Hexaprenyl diphosphate → PPi + all-trans-Heptaprenyl diphosphate  (cytosol)

208. (R)-2-Hydroxyacid:NADP+ oxidoreductase (rxn03964), EC 1.1.1.272
   NADP + (S)-3-Sulfolactate ⇌ NADPH + H+ + 3-Sulfopyruvate  (cytosol)

209. di-trans,poly-cis-decaprenyl-diphosphate:isopentenyl-diphosphate (rxn05030), EC 2.5.1.31
   Isopentenyldiphosphate + all trans Decaprenyl diphosphate → PPi + Bactoprenyl diphosphate  (cytosol)

210. murein polymerizing transglycosylase 2 (three linked units) (rxn08958)
   Undecaprenyl-diphospho-N-acetylmuramoyl--N-acetylglucosamine-L-ala-D-glu-meso-2-6-diaminopimeloyl-D-ala-D-ala + two linked disacharide pentapeptide murein units (uncrosslinked, middle of chain) ⇌ Bactoprenyl diphosphate + three linked disacharide pentapeptide murein units (uncrosslinked, middle of chain)  (cytosol)

211. murein crosslinking transpeptidase 1A:(A2pm->D-ala) (periplasm) (rxn08889)
   three linked disacharide pentapeptide murein units (uncrosslinked, middle of chain) ⇌ 2 D-Alanine + three disacharide linked murein units (pentapeptide crosslinked tetrapeptide (A2pm->D-ala) tetrapeptide corsslinked tetrapeptide (A2pm->D-ala)) (middle of chain)  (cytosol)

212. murein D,D-carboxypeptidase (murein5px4p) (periplasm) (rxn08890), EC 3.4.16.4
   H2O + two disacharide linked murein units, pentapeptide crosslinked tetrapeptide (A2pm->D-ala) (middle of chain) ⇌ D-Alanine + two disacharide linked murein units, tetrapeptide corsslinked tetrapeptide (A2pm->D-ala) (middle of chain)  (cytosol)

213. murein D,D-carboxypeptidase (murein5px4px4p) (periplasm) (rxn08891), EC 3.4.16.4
   H2O + three disacharide linked murein units (pentapeptide crosslinked tetrapeptide (A2pm->D-ala) tetrapeptide corsslinked tetrapeptide (A2pm->D-ala)) (middle of chain) ⇌ D-Alanine + three disacharide linked murein units (tetrapeptide crosslinked tetrapeptide (A2pm->D-ala) & tetrapeptide corsslinked tetrapeptide (A2pm->D-ala)) (middle of chain)  (cytosol)

214. murein D,D-carboxypeptidase (murein5p5p) (periplasm) (rxn08892), EC 3.4.16.4
   H2O + two linked disacharide pentapeptide murein units (uncrosslinked, middle of chain) ⇌ D-Alanine + two linked disacharide pentapeptide and tetrapeptide murein units (uncrosslinked, middle of chain)  (cytosol)

215. murein D,D-carboxypeptidase (murein5p4p) (periplasm) (rxn08893), EC 3.4.16.4
   H2O + two linked disacharide pentapeptide and tetrapeptide murein units (uncrosslinked, middle of chain) ⇌ D-Alanine + two linked disacharide tetrapeptide murein units (uncrosslinked, middle of chain)  (cytosol)

216. murein D,D-carboxypeptidase (murein5p3p) (periplasm) (rxn08894), EC 3.4.16.4
   H2O + two linked disacharide pentapeptide and tripeptide murein units (uncrosslinked, middle of chain) ⇌ D-Alanine + two linked disacharide tetrapeptide and tripeptide murein units (uncrosslinked, middle of chain)  (cytosol)

217. murein L,D-carboxypeptidase (murein4p4p) (periplasm) (rxn08927), EC 3.4.17.13
   H2O + two linked disacharide tetrapeptide murein units (uncrosslinked, middle of chain) ⇌ D-Alanine + two linked disacharide tetrapeptide and tripeptide murein units (uncrosslinked, middle of chain)  (cytosol)

218. murein L,D-carboxypeptidase (murein4p3p) (periplasm) (rxn08929), EC 3.4.17.13
   H2O + two linked disacharide tetrapeptide and tripeptide murein units (uncrosslinked, middle of chain) ⇌ D-Alanine + two linked disacharide tripeptide murein units (uncrosslinked, middle of chain)  (cytosol)

219. murein D,D-endopeptidase (murein5px4p) (periplasm) (rxn08897)
   H2O + two disacharide linked murein units, pentapeptide crosslinked tetrapeptide (A2pm->D-ala) (middle of chain) ⇌ two linked disacharide pentapeptide and tetrapeptide murein units (uncrosslinked, middle of chain)  (cytosol)

220. 5'-ribonucleotide phosphohydrolase (rxn05050), EC 3.1.3.5
   H2O + 5'-Ribonucleotide → Phosphate + H+ + Ribonucleoside  (cytosol)

221. FACOAL140(ISO) (rxn05247), EC 6.2.1.3
   ATP + CoA + H+ + fa1 → PPi + AMP + fa1coa  (cytosol)

222. FACOAL150(anteiso) (rxn05248), EC 6.2.1.3
   ATP + CoA + H+ + fa4 → PPi + AMP + fa4coa  (cytosol)

223. FACOAL150(ISO) (rxn05249), EC 6.2.1.3
   ATP + CoA + H+ + fa3 → PPi + AMP + fa3coa  (cytosol)

224. FACOAL160(ISO) (rxn05250), EC 6.2.1.3
   ATP + CoA + H+ + fa6 → PPi + AMP + fa6coa  (cytosol)

225. FACOAL170(anteiso) (rxn05251), EC 6.2.1.3
   ATP + CoA + H+ + fa12 → PPi + AMP + fa12coa  (cytosol)

226. FACOAL170(ISO) (rxn05252), EC 6.2.1.3
   ATP + CoA + H+ + fa11 → PPi + AMP + fa11coa  (cytosol)

227. Chloride:hydrogen-peroxide oxidoreductase (rxn05762), EC 1.11.1.10
   H2O2 + 2 Cl- + 2 RH ⇌ 2 H2O + 2 RCl  (cytosol)

228. chloride:hydrogen-peroxide oxidoreductase (rxn13963), EC 1.11.1.10
   H2O2 + Cl- + RH ⇌ 2 H2O + RCl  (cytosol)

229. Acyl-CoA hydrolase (rxn05824), EC 3.1.2.18, 3.1.2.19, 3.1.2.20
   H2O + Acyl-CoA → CoA + Carboxylic acid + H+  (cytosol)

230. Aldehyde:NAD+ oxidoreductase (rxn05853), EC 1.2.1.3
   H2O + NAD + RCHO → NADH + Carboxylic acid + 2 H+  (cytosol)

231. Dethiobiotin:sulfur sulfurtransferase (rxn05927), EC 2.8.1.6
   2 S-Adenosyl-L-methionine + S + Dethiobiotin → 2 L-Methionine + BIOT + 2 5'-Deoxyadenosine  (cytosol)

232. 2-Lysophosphatidylcholine acylhydrolase (rxn05962), EC 3.1.1.5
   2 H2O + Lecithin → 2 Carboxylic acid + 2 H+ + Glycerophosphocholine  (cytosol)

233. (S)-2-Hydroxy-acid:oxygen 2-oxidoreductase (rxn05979), EC 1.1.3.15
   O2 + (S)-2-Hydroxyacid → H2O2 + 2-Oxo acid  (cytosol)

234. rxn05778, EC 1.4.1.1, 1.4.1.2, 1.4.1.3, 1.4.1.4, 1.4.1.5, 1.4.1.7, 1.4.1.8, 1.4.1.9, 1.4.1.10, 1.4.1.12, 1.4.1.15, 1.4.1.19, 1.4.1.20
   NADH + NH3 + 2-Oxo acid → H2O + NAD + alpha-Amino acid  (cytosol)

235. rxn05779, EC 1.4.1.1, 1.4.1.2, 1.4.1.3, 1.4.1.4, 1.4.1.5, 1.4.1.7, 1.4.1.8, 1.4.1.9, 1.4.1.10, 1.4.1.12, 1.4.1.15, 1.4.1.19, 1.4.1.20
   NADPH + NH3 + 2-Oxo acid → H2O + NADP + alpha-Amino acid  (cytosol)

236. acyl-[acyl-carrier-protein]:NAD+ oxidoreductase (rxn05994), EC 1.3.1.9
   NADH + H+ + trans-2,3-Dehydroacyl-[acyl-carrier protein] → NAD + Acyl-[acyl-carrier protein]  (cytosol)

237. NADH:ubiquinone oxidoreductase (rxn06108), EC 1.6.5.3
   NADH + H+ + Q → NAD + QH2  (cytosol)

238. ATP:protein-L-histidine N(pi)-phosphotransferase (rxn06197), EC 2.7.13.1
   ADP + H+ + Protein N-pros-phosphohistidine → ATP + Protein histidine  (cytosol)

239. UDP-N-acetyl-D-glucosamine:phosphatidylinositol (rxn06209), EC 2.4.1.198
   UDP-N-acetylglucosamine + 1-Phosphatidyl-myo-inositol ⇌ UDP + N-Acetyl-D-glucosaminylphosphatidylinositol  (cytosol)

240. UDPgalactose:beta-D-galactosyl-1,4-N-acetyl-D-glucosaminide (rxn06244), EC 2.4.1.87
   UDP-galactose + beta-D-Galactosyl-1,4-N-acetyl-D-glucosaminyl-R ⇌ UDP + alpha-D-Galactosyl-1,3-beta-D-galactosyl-1,4-N-acetyl-D- glucosaminyl-R  (cytosol)

241. rxn06285, EC 2.1.1.72
   S-Adenosyl-L-methionine + DNA adenine → S-Adenosyl-homocysteine + H+ + DNA 6-methylaminopurine  (cytosol)

242. tRNA-uridine uracilmutase (rxn06298), EC 5.4.99.12
   tRNA uridine → tRNA pseudouridine  (cytosol)

243. alpha-L-fucoside fucohydrolase (rxn06328), EC 3.2.1.51
   H2O + alpha-L-Fucoside → Alcohol + L-Fucose  (cytosol)

244. (3R)-3-Hydroxyacyl-CoA hydro-lyase (rxn06347), EC 4.2.1.17
   (R)-3-Hydroxyacyl-CoA ⇌ H2O + cis-2,3-Dehydroacyl-CoA  (cytosol)

245. S-Adenosyl-L-methionine:unsaturated-phospholipid methyltransferase (rxn06373), EC 2.1.1.79
   S-Adenosyl-L-methionine + Phospholipid olefinic fatty acid → S-Adenosyl-homocysteine + H+ + Phospholipid cyclopropane fatty acid  (cytosol)

246. ADP-D-ribosyl-[dinitrogen reductase] ADPribosylhydrolase (rxn06381), EC 3.2.2.24
   H2O + ADP-D-ribosyl-[dinitrogen reductase] ⇌ ADP-D-ribose + [Dinitrogen reductase]  (cytosol)

247. tRNA-guanine:queuine tRNA-ribosyltransferase (rxn06485), EC 2.4.2.29
   Base Q + tRNA guanine → H+ + Guanine + tRNA queuine  (cytosol)

248. Monocarboxylic acid amide amidohydrolase (rxn06522), EC 3.5.1.4
   H2O + Monocarboxylic acid amide → NH3 + Carboxylic acid  (cytosol)

249. NADH:protein-disulfide oxidoreductase (rxn06525), EC 1.8.1.8
   NAD + Protein dithiol → NADH + H+ + Protein disulfide  (cytosol)

250. NADPH:protein-disulfide oxidoreductase (rxn06526), EC 1.8.1.8
   NADP + Protein dithiol ⇌ NADPH + H+ + Protein disulfide  (cytosol)

251. S-(2-Hydroxyacyl)glutathione hydrolase (rxn06584), EC 3.1.2.6
   H2O + S-(2-Hydroxyacyl)glutathione → GSH + 2-Hydroxy carboxylate  (cytosol)

252. arsenate reductase (rxn08171), EC 1.20.4.1
   2 GSH + 2 H+ + Arsenate ⇌ H2O + Oxidized glutathione + Arsenite  (cytosol)

253. (5-Glutamyl)-peptide:amino-acid 5-glutamyltransferase (rxn06608), EC 2.3.2.2
   H+ + Amino acid + (5-L-Glutamyl)-peptide ⇌ Peptide + 5-L-Glutamyl amino acid  (cytosol)

254. (5-Glutamyl)-peptide:amino-acid 5-glutamyltransferase (rxn06817), EC 2.3.2.2
   H+ + Se-Methylselenocysteine + (5-L-Glutamyl)-peptide ⇌ 5-L-Glutamyl-Se-methylselenocysteine + Peptide  (cytosol)

255. Aminoacyl-tRNA aminoacylhydrolase (rxn06624), EC 3.1.1.29
   H2O + N-Substituted aminoacyl-tRNA → H+ + tRNA + N-Substituted amino acid  (cytosol)

256. rubredoxin:superoxide oxidoreductase (rxn06958), EC 1.15.1.2
   2 H+ + O2- + Reduced rubredoxin ⇌ H2O2 + Oxidized rubredoxin  (cytosol)

257. rxn07056, EC 3.5.1.1, 3.5.1.2, 3.5.1.3, 3.5.1.4, 3.5.1.5, 3.5.1.6, 3.5.1.12, 3.5.1.19, 3.5.1.20, 3.5.1.29, 3.5.1.30, 3.5.1.35, 3.5.1.38, 3.5.1.42, 3.5.1.43, 3.5.1.44
   H2O + Amide → NH3 + Carboxylic acid  (cytosol)

258. rxn07059, EC 3.5.3.5, 3.5.3.6, 3.5.3.9, 3.5.3.12, 3.5.3.13
   NH3 + Amide → H2O + H+ + Amidines  (cytosol)

259. NADH:quinone oxidoreductase (rxn07251), EC 1.6.5.2
   NADH + H+ + Chinone → NAD + Quinol  (cytosol)

260. 3-oxoacyl-[acyl-carrier-protein] reductase (n-C12:1) (rxn07987), EC 1.1.1.100
   NADPH + H+ + 3-oxo-cis-dodec-5-enoyl-[acyl-carrier protein] → NADP + (R)-3-hydroxy-cis-dodec-5-enoyl-[acyl-carrier protein]  (cytosol)

261. 3-oxoacyl-[acyl-carrier-protein] reductase (n-C14:1) (rxn07989), EC 1.1.1.100
   NADPH + H+ + 3-oxo-cis-myristol-7-eoyl-[acyl-carrier protein] → NADP + (R)-3-hydroxy-cis-myristol-7-eoyl-[acyl-carrier protein]  (cytosol)

262. 3-oxoacyl-[acyl-carrier-protein] reductase (n-C16:1) (rxn07991), EC 1.1.1.100
   NADPH + H+ + 3-oxo-cis-palm-9-eoyl-[acyl-carrier protein] → NADP + (R)-3-hydroxy-cis-palm-9-eoyl-[acyl-carrier protein]  (cytosol)

263. 3-oxoacyl-[acyl-carrier-protein] reductase (n-C18:0) (rxn07992), EC 1.1.1.100
   NADPH + H+ + 3-Oxooctadecanoyl-[acyl-carrier protein] → NADP + R-3-Hydroxyoctadecanoyl-acyl-carrierprotein-  (cytosol)

264. 3-oxoacyl-[acyl-carrier-protein] reductase (n-C18:1) (rxn07993), EC 1.1.1.100
   NADPH + H+ + 3-oxo-cis-vacc-11-enoyl-[acyl-carrier protein] → NADP + (R)-3-hydroxy-cis-vacc-11-enoyl-[acyl-carrier protein]  (cytosol)

265. 3-oxoacyl-[acyl-carrier-protein] reductase (n-C4:0) (rxn07994), EC 1.1.1.100
   NADPH + H+ + Acetoacetyl-ACP → NADP + (R)-3-Hydroxyacyl-[acyl-carrier protein]  (cytosol)

266. 4-amino-2-methyl-5-phosphomethylpyrimidine synthetase (rxn08131)
   H2O + NAD + AIR → NADH + 2 Formate + 4 H+ + 4-Amino-5-phosphomethyl-2-methylpyrimidine  (cytosol)

267. Biotin synthase (rxn08180), EC 2.8.1.6
   S-Adenosyl-L-methionine + S + Dethiobiotin → L-Methionine + H+ + BIOT + 5'-Deoxyadenosine  (cytosol)

268. cyclopropane fatty acid synthase (Phosphatidylethanolamine, n-C16:0) (rxn08206), EC 2.1.1.79
   2 S-Adenosyl-L-methionine + phosphatidylethanolamine dihexadec-9enoyl → 2 S-Adenosyl-homocysteine + 3 H+ + cyclopropane phosphatidylethanolamine dihexadec-9,10-cyclo-anoyl  (cytosol)

269. cyclopropane fatty acid synthase (Phosphatidylethanolamine, n-C18:0) (rxn08208), EC 2.1.1.79
   2 S-Adenosyl-L-methionine + phosphatidylethanolamine dioctadec-11-enoyl → 2 S-Adenosyl-homocysteine + 3 H+ + cyclopropane phosphatidylethanolamine dioctadec-11,12-cyclo-anoyl  (cytosol)

270. diacylglycerol kinase (n-C12:0) (rxn08294), EC 2.7.1.107
   ATP + 1,2-Diacyl-sn-glycerol didodecanoyl → ADP + 1,2-didodecanoyl-sn-glycerol 3-phosphate  (cytosol)

271. diacylglycerol kinase (n-C14:0) (rxn08295), EC 2.7.1.107
   ATP + 1,2-Diacyl-sn-glycerol ditetradecanoyl → ADP + 1,2-ditetradecanoyl-sn-glycerol 3-phosphate  (cytosol)

272. diacylglycerol kinase (n-C14:1) (rxn08296), EC 2.7.1.107
   ATP + 1,2-Diacyl-sn-glycerol ditetradec-7-enoyl → ADP + 1,2-ditetradec-7-enoyl-sn-glycerol 3-phosphate  (cytosol)

273. diacylglycerol kinase (n-C16:0) (rxn08297), EC 2.7.1.107
   ATP + 1,2-Diacyl-sn-glycerol dihexadecanoyl → ADP + 1,2-dihexadecanoyl-sn-glycerol 3-phosphate  (cytosol)

274. diacylglycerol kinase (n-C16:1) (rxn08298), EC 2.7.1.107
   ATP + 1,2-Diacyl-sn-glycerol dihexadec-9-enoyl → ADP + 1,2-dihexadec-9-enoyl-sn-glycerol 3-phosphate  (cytosol)

275. diacylglycerol kinase (n-C18:0) (rxn08299), EC 2.7.1.107
   ATP + 1,2-Diacyl-sn-glycerol dioctadecanoyl → ADP + 1,2-dioctadecanoyl-sn-glycerol 3-phosphate  (cytosol)

276. diacylglycerol kinase (n-C18:1) (rxn08300), EC 2.7.1.107
   ATP + 1,2-Diacyl-sn-glycerol dioctadec-11-enoyl → ADP + 1,2-dioctadec-11-enoyl-sn-glycerol 3-phosphate  (cytosol)

277. enoyl-[acyl-carrier-protein] reductase (NADH) (n-C12:1) (rxn08386), EC 1.3.1.9
   NADH + H+ + trans-3-cis-5-dodecenoyl-[acyl-carrier protein] → NAD + cis-dodec-5-enoyl-[acyl-carrier protein]  (cytosol)

278. enoyl-[acyl-carrier-protein] reductase (NADH) (n-C14:1) (rxn08390), EC 1.3.1.9
   NADH + H+ + trans-3-cis-7-myristoleoyl-[acyl-carrier protein] → NAD + Tetradecenoyl-ACP  (cytosol)

279. fatty-acyl-ACP hydrolase (rxn08435), EC 3.1.2.14
   H2O + Tetradecenoyl-ACP → H+ + ACP + tetradecenoate  (cytosol)

280. enoyl-[acyl-carrier-protein] reductase (NADH) (n-C16:1) (rxn08394), EC 1.3.1.9
   NADH + H+ + trans-3-cis-9-palmitoleoyl-[acyl-carrier protein] → NAD + Hexadecenoyl-ACP  (cytosol)

281. fatty-acyl-ACP hydrolase (rxn08437), EC 3.1.2.14
   H2O + Hexadecenoyl-ACP → H+ + ACP + hexadecenoate  (cytosol)

282. enoyl-[acyl-carrier-protein] reductase (NADH) (n-C18:0) (rxn08396), EC 1.3.1.9
   NADH + H+ + trans-octadec-2-enoyl-[acyl-carrier protein] → NAD + Octadecanoyl-ACP  (cytosol)

283. enoyl-[acyl-carrier-protein] reductase (NADH) (n-C18:1) (rxn08398), EC 1.3.1.9
   NADH + H+ + trans-3-cis-11-vacceoyl-[acyl-carrier protein] → NAD + Octadecenoyl-ACP  (cytosol)

284. fatty-acyl-ACP hydrolase (rxn09455), EC 3.1.2.14
   H2O + Octadecenoyl-ACP → H+ + ACP + octadecenoate  (cytosol)

285. 3-hydroxyacyl-CoA dehydratase (3-hydroxyoctadecanoyl-CoA) (rxn08413), EC 4.2.1.17
   H2O + (2E)-Octadecenoyl-CoA → (S)-3-Hydroxyoctadecanoyl-CoA  (cytosol)

286. fatty-acid-CoA ligase (decanoate transport via vectoral Co-A coupling) (rxn08448), EC 6.2.1.3
   ATP + CoA + H+ + Decanoate → PPi + AMP + Decanoyl-CoA  (cytosol)

287. fatty-acid-CoA ligase (hexanoate transport via vectoral Co-A coupling) (rxn08456), EC 6.2.1.3
   ATP + CoA + H+ + Hexanoate → PPi + AMP + Hexanoyl-CoA  (cytosol)

288. fatty-acid-CoA ligase (octanoate transport via vectoral Co-A coupling) (rxn08457), EC 6.2.1.3
   ATP + CoA + H+ + octanoate → PPi + AMP + Octanoyl-CoA  (cytosol)

289. Glycerophosphodiester phosphodiesterase (Glycerophosphoserine) (rxn08668), EC 3.1.4.46
   H2O + Glycerophosphoserine → L-Serine + Glycerol-3-phosphate  (cytosol)

290. 3-ketoacyl-CoA thiolase (rxn08767), EC 2.3.1.16
   CoA + 3-Oxostearoyl-CoA → Acetyl-CoA + Palmitoyl-CoA  (cytosol)

291. Lysophospholipase L1 (2-acylglycerophosphoethanolamine, n-C12:0) (periplasm) (rxn08803), EC 3.1.1.5
   H2O + 1-Acyl-sn-glycero-3-phosphoethanolamine dodecanoyl → H+ + Glycerophosphoethanolamine + ddca  (cytosol)

292. Lysophospholipase L1 (2-acylglycerophosphoethanolamine, n-C14:0) (periplasm) (rxn08804), EC 3.1.1.5
   H2O + 1-Acyl-sn-glycero-3-phosphoethanolamine tetradecanoyl → H+ + Glycerophosphoethanolamine + Myristic acid  (cytosol)

293. Lysophospholipase L1 (2-acylglycerophosphoethanolamine, n-C14:1) (periplasm) (rxn08805), EC 3.1.1.5
   H2O + 1-Acyl-sn-glycero-3-phosphoethanolamine tetradec-7-enoyl → H+ + Glycerophosphoethanolamine + tetradecenoate  (cytosol)

294. Lysophospholipase L1 (2-acylglycerophosphoethanolamine, n-C16:0) (periplasm) (rxn08806), EC 3.1.1.5
   H2O + 1-Acyl-sn-glycero-3-phosphoethanolamine hexadecanoyl → H+ + Palmitate + Glycerophosphoethanolamine  (cytosol)

295. Lysophospholipase L1 (2-acylglycerophosphoethanolamine, n-C16:1) (periplasm) (rxn08807), EC 3.1.1.5
   H2O + 1-Acyl-sn-glycero-3-phosphoethanolamine hexadec-9-enoyl → H+ + Glycerophosphoethanolamine + hexadecenoate  (cytosol)

296. Lysophospholipase L1 (2-acylglycerophosphoethanolamine, n-C18:0) (periplasm) (rxn08808), EC 3.1.1.5
   H2O + H+ + L-2-Lysophosphatidylethanolamine → Glycerophosphoethanolamine + ocdca  (cytosol)

297. Lysophospholipase L1 (2-acylglycerophosphoethanolamine, n-C18:1) (periplasm) (rxn08809), EC 3.1.1.5
   H2O + L-2-Lysophosphatidylethanolamine → H+ + Glycerophosphoethanolamine + octadecenoate  (cytosol)

298. Lysophospholipase L1 (2-acylglycerophosphoglycerol, n-C12:0) (periplasm) (rxn08810), EC 3.1.1.5
   H2O + 1-Acyl-sn-glycero-3-phosphoglycerol dodecanoyl → H+ + ddca + Glycerophosphoglycerol  (cytosol)

299. Glycerophosphodiester phosphodiesterase (Glycerophosphoglycerol) (rxn08669), EC 3.1.4.46
   H2O + Glycerophosphoglycerol → Glycerol-3-phosphate + Glycerol  (cytosol)

300. Lysophospholipase L1 (2-acylglycerophosphoglycerol, n-C14:0) (periplasm) (rxn08811), EC 3.1.1.5
   H2O + 1-Acyl-sn-glycero-3-phosphoglycerol tetradecanoyl → H+ + Glycerophosphoglycerol + Myristic acid  (cytosol)

301. Lysophospholipase L1 (2-acylglycerophosphoglycerol, n-C14:1) (periplasm) (rxn08812), EC 3.1.1.5
   H2O + 1-Acyl-sn-glycero-3-phosphoglycerol tetradec-7-enoyl → H+ + Glycerophosphoglycerol + tetradecenoate  (cytosol)

302. Lysophospholipase L1 (2-acylglycerophosphoglycerol, n-C16:0) (periplasm) (rxn08813), EC 3.1.1.5
   H2O + 1-Acyl-sn-glycero-3-phosphoglycerol hexadecanoyl → H+ + Palmitate + Glycerophosphoglycerol  (cytosol)

303. Lysophospholipase L1 (2-acylglycerophosphoglycerol, n-C16:1) (periplasm) (rxn08814), EC 3.1.1.5
   H2O + 1-Acyl-sn-glycero-3-phosphoglycerol hexadec-9-enoyl → H+ + Glycerophosphoglycerol + hexadecenoate  (cytosol)

304. Lysophospholipase L1 (2-acylglycerophosphoglycerol, n-C18:0) (periplasm) (rxn08815), EC 3.1.1.5
   H2O + 1-Acyl-sn-glycero-3-phosphoglycerol octadecanoyl → H+ + ocdca + Glycerophosphoglycerol  (cytosol)

305. Lysophospholipase L1 (2-acylglycerophosphoglycerol, n-C18:1) (periplasm) (rxn08816), EC 3.1.1.5
   H2O + 1-Acyl-sn-glycero-3-phosphoglycerol octadec-11-enoyl → H+ + Glycerophosphoglycerol + octadecenoate  (cytosol)

306. Lysophospholipase L2 (2-acylglycerophosphotidate, n-C12:0) (rxn08817), EC 3.1.1.5
   H2O + 2-dodecanoyl-sn-glycerol 3-phosphate → H+ + Glycerol-3-phosphate + ddca  (cytosol)

307. Lysophospholipase L2 (2-acylglycerophosphotidate, n-C14:0) (rxn08818), EC 3.1.1.5
   H2O + 2-tetradecanoyl-sn-glycerol 3-phosphate → H+ + Glycerol-3-phosphate + Myristic acid  (cytosol)

308. Lysophospholipase L2 (2-acylglycerophosphotidate, n-C14:1) (rxn08819), EC 3.1.1.5
   H2O + 2-tetradec-7-enoyl-sn-glycerol 3-phosphate → H+ + Glycerol-3-phosphate + tetradecenoate  (cytosol)

309. Lysophospholipase L2 (2-acylglycerophosphotidate, n-C16:0) (rxn08820), EC 3.1.1.5
   H2O + 2-hexadecanoyl-sn-glycerol 3-phosphate → H+ + Glycerol-3-phosphate + Palmitate  (cytosol)

310. Lysophospholipase L2 (2-acylglycerophosphotidate, n-C16:1) (rxn08821), EC 3.1.1.5
   H2O + 2-hexadec-9-enoyl-sn-glycerol 3-phosphate → H+ + Glycerol-3-phosphate + hexadecenoate  (cytosol)

311. Lysophospholipase L2 (2-acylglycerophosphotidate, n-C18:0) (rxn08822), EC 3.1.1.5
   H2O + 2-octadecanoyl-sn-glycerol 3-phosphate → H+ + Glycerol-3-phosphate + ocdca  (cytosol)

312. Lysophospholipase L2 (2-acylglycerophosphotidate, n-C18:1) (rxn08823), EC 3.1.1.5
   H2O + 2-octadec-11-enoyl-sn-glycerol 3-phosphate → H+ + Glycerol-3-phosphate + octadecenoate  (cytosol)

313. Lysophospholipase L2 (2-acylglycerophosphoethanolamine, n-C12:0) (rxn08838), EC 3.1.1.5
   H2O + 2-Acyl-sn-glycero-3-phosphoethanolamine dodecanoyl → H+ + Glycerophosphoethanolamine + ddca  (cytosol)

314. Lysophospholipase L2 (2-acylglycerophosphoethanolamine, n-C14:0) (rxn08839), EC 3.1.1.5
   H2O + 2-Acyl-sn-glycero-3-phosphoethanolamine tetradecanoyl → H+ + Glycerophosphoethanolamine + Myristic acid  (cytosol)

315. Lysophospholipase L2 (2-acylglycerophosphoethanolamine, n-C14:1) (rxn08840), EC 3.1.1.5
   H2O + 2-Acyl-sn-glycero-3-phosphoethanolamine tetradec-7-enoyl → H+ + Glycerophosphoethanolamine + tetradecenoate  (cytosol)

316. Lysophospholipase L2 (2-acylglycerophosphoethanolamine, n-C16:0) (rxn08841), EC 3.1.1.5
   H2O + 2-Acyl-sn-glycero-3-phosphoethanolamine (n-C16:0) → H+ + Palmitate + Glycerophosphoethanolamine  (cytosol)

317. Lysophospholipase L2 (2-acylglycerophosphoethanolamine, n-C16:1) (rxn08842), EC 3.1.1.5
   H2O + 2-Acyl-sn-glycero-3-phosphoethanolamine hexadec-9-enoyl → H+ + Glycerophosphoethanolamine + hexadecenoate  (cytosol)

318. Lysophospholipase L2 (2-acylglycerophosphoethanolamine, n-C18:0) (rxn08843), EC 3.1.1.5
   H2O + 2-Acyl-sn-glycero-3-phosphoethanolamine (n-C18:0) → H+ + Glycerophosphoethanolamine + ocdca  (cytosol)

319. Lysophospholipase L2 (2-acylglycerophosphoethanolamine, n-C18:1) (rxn08844), EC 3.1.1.5
   H2O + 2-Acyl-sn-glycero-3-phosphoethanolamine octadec-11-enoyl → H+ + Glycerophosphoethanolamine + octadecenoate  (cytosol)

320. Lysophospholipase L2 (2-acylglycerophosphoglycerol, n-C12:0) (rxn08845), EC 3.1.1.5
   H2O + 2-Acyl-sn-glycero-3-phosphoglycerol dodecanoyl → H+ + ddca + Glycerophosphoglycerol  (cytosol)

321. Lysophospholipase L2 (2-acylglycerophosphoglycerol, n-C14:0) (rxn08846), EC 3.1.1.5
   H2O + 2-Acyl-sn-glycero-3-phosphoglycerol tetradecanoyl → H+ + Glycerophosphoglycerol + Myristic acid  (cytosol)

322. Lysophospholipase L2 (2-acylglycerophosphoglycerol, n-C14:1) (rxn08847), EC 3.1.1.5
   H2O + 2-Acyl-sn-glycero-3-phosphoglycerol tetradec-7-enoyl → H+ + Glycerophosphoglycerol + tetradecenoate  (cytosol)

323. Lysophospholipase L2 (2-acylglycerophosphoglycerol, n-C16:0) (rxn08848), EC 3.1.1.5
   H2O + 2-Acyl-sn-glycero-3-phosphoglycerol hexadecanoyl → H+ + Palmitate + Glycerophosphoglycerol  (cytosol)

324. Lysophospholipase L2 (2-acylglycerophosphoglycerol, n-C16:1) (rxn08849), EC 3.1.1.5
   H2O + 2-Acyl-sn-glycero-3-phosphoglycerol hexadec-9-enoyl → H+ + Glycerophosphoglycerol + hexadecenoate  (cytosol)

325. Lysophospholipase L2 (2-acylglycerophosphoglycerol, n-C18:0) (rxn08850), EC 3.1.1.5
   H2O + 2-Acyl-sn-glycero-3-phosphoglycerol octadecanoyl → H+ + ocdca + Glycerophosphoglycerol  (cytosol)

326. Lysophospholipase L2 (2-acylglycerophosphoglycerol, n-C18:1) (rxn08851), EC 3.1.1.5
   H2O + 2-Acyl-sn-glycero-3-phosphoglycerol octadec-11-enoyl → H+ + Glycerophosphoglycerol + octadecenoate  (cytosol)

327. Lysyl-tRNA synthetase (rxn08857), EC 6.1.1.6
   ATP + L-Lysine + H+ + tRNA(Lys) → PPi + AMP + L-Lysine-tRNA (Lys)  (cytosol)

328. murein L,D-carboxypeptidase (murein5px4p) (periplasm) (rxn08926), EC 3.4.17.13
   H2O + two disacharide linked murein units, pentapeptide crosslinked tetrapeptide (A2pm->D-ala) (middle of chain) ⇌ Ala-Ala + two disacharide linked murein units, tripeptide crosslinked tetrapeptide (A2pm->D-ala) (middle of chain)  (cytosol)

329. murein L,D-carboxypeptidase (murein5p5p) (periplasm) (rxn08928), EC 3.4.17.13
   H2O + two linked disacharide pentapeptide murein units (uncrosslinked, middle of chain) ⇌ Ala-Ala + two linked disacharide pentapeptide and tripeptide murein units (uncrosslinked, middle of chain)  (cytosol)

330. murein L,D-carboxypeptidase (murein5px3p) (periplasm) (rxn08930), EC 3.4.17.13
   H2O + two disacharide linked murein units, pentapeptide corsslinked tripeptide (A2pm->A2pm) (middle of chain) ⇌ Ala-Ala + two disacharide linked murein units, tripeptide crosslinked tripeptide (A2pm->A2pm) (middle of chain)  (cytosol)

331. 5'-nucleotidase (dIMP) (rxn09010), EC 3.1.3.5
   H2O + dIMP → Phosphate + H+ + Deoxyinosine  (cytosol)

332. nucleoside-triphosphatase (dITP) (rxn09011), EC 3.6.1.15
   H2O + dITP → Phosphate + H+ + dIDP  (cytosol)

333. nucleoside-triphosphatase (XTP) (rxn09012), EC 3.6.1.15
   H2O + XTP → Phosphate + H+ + XDP  (cytosol)

334. Nucleoside triphosphate tripolyhydrolase (rxn09016), EC 3.1.5.1
   H2O + GTP → H+ + Guanosine + Triphosphate  (cytosol)

335. polyphosphate kinase (rxn09176), EC 2.7.4.1
   ATP + Phosphate + H+ ⇌ ADP + PPi  (cytosol)

336. UDP-N-acetyl-D-glucosamine pyrophosphohydrolase (periplasm) (rxn09341), EC 3.6.1.45
   H2O + UDP-N-acetylglucosamine → UMP + N-Acetyl-D-glucosamine1-phosphate  (cytosol)

337. UDPgalactose pyrophosphohydrolase (rxn09348), EC 3.6.1.45
   H2O + UDP-galactose → UMP + D-Galactose 1-phosphate  (cytosol)

338. UDP-D-glucuronate pyrophosphohydrolase (periplasm) (rxn09355), EC 3.6.1.45
   H2O + UDPglucuronate → UMP + D-Glucuronate 1-phosphate  (cytosol)

339. glutamate-5-semialdehyde dehydrogenase (rxn09412), EC 1.2.1.41
   NADH + L-Glutamyl 5-phosphate ⇌ NAD + Phosphate + L-Glutamate5-semialdehyde  (cytosol)

340. fatty-acid--CoA ligase (n-C26:0), peroxisomal (rxn09445), EC 6.2.1.3
   ATP + CoA + H+ + hexacosanoate → PPi + AMP + Hexacosanoyl-CoA  (cytosol)

341. fatty-acid--CoA ligase (n-C24:0), peroxisomal (rxn09446), EC 6.2.1.3
   ATP + CoA + H+ + tetracosanoate → PPi + AMP + Lignoceroyl-CoA  (cytosol)

342. fatty-acyl-ACP hydrolase (rxn09454), EC 3.1.2.14
   H2O + Octadecynoyl-ACP → H+ + ACP + octadecynoate  (cytosol)

343. fatty-acid--CoA ligase (octadecynoate) (rxn09447), EC 6.2.1.3
   ATP + CoA + H+ + octadecynoate → PPi + AMP + Octadecynoyl-CoA  (cytosol)

344. 3-hydroxyacyl-CoA dehydratase (3-hydroxyhexacosyl-CoA), peroxisomal (rxn09473), EC 4.2.1.17
   H2O + trans-Hexacos-2-enoyl-CoA ⇌ (S)-3-Hydroxyhexacosyl-CoA  (cytosol)

345. acetyl-CoA acyltransferase (tetracosanoyl-CoA), peroxisomal (rxn09480), EC 2.3.1.16
   CoA + 3-Oxohexacosyl-CoA → Acetyl-CoA + Lignoceroyl-CoA  (cytosol)

346. nucleoside-triphosphatase (dGTP) (rxn09516), EC 3.6.1.15
   H2O + dGTP → Phosphate + H+ + dGDP  (cytosol)

347. biotin synthase (rxn09531), EC 2.8.1.6
   S + Dethiobiotin → 2 H+ + BIOT  (cytosol)

348. xylan 1,4-beta-xylosidase (rxn09995), EC 3.2.1.37
   H2O + 1,4-beta-D-Xylan ⇌ Xylose  (cytosol)

349. fatty-acid--CoA ligase (Iso-C16:1) (rxn10019), EC 6.2.1.3
   ATP + CoA + Fatty acid (Iso-C16:1) → PPi + AMP + Iso-C16:1 CoA  (cytosol)

350. fatty-acid--CoA ligase (anteiso-C17:1) (rxn10020), EC 6.2.1.3
   ATP + CoA + Fatty acid (Anteiso-C17:1) → PPi + AMP + Anteiso-C17:1 CoA  (cytosol)

351. fatty-acid--CoA ligase (Iso-C17:1) (rxn10021), EC 6.2.1.3
   ATP + CoA + Fatty acid (Iso-C17:1) → PPi + AMP + Iso-C17:1 CoA  (cytosol)

352. dCMP deaminase (CMP) (rxn10054), EC 3.5.4.12
   H2O + CMP + H+ → NH3 + UMP  (cytosol)

353. NAD kinase (GTP) (rxn10056), EC 2.7.1.23
   NAD + GTP → NADP + GDP  (cytosol)

354. NAD kinase (dGTP) (rxn10058), EC 2.7.1.23
   NAD + dGTP → NADP + dGDP  (cytosol)

355. NAD kinase (dTTP) (rxn10060), EC 2.7.1.23
   NAD + TTP → NADP + dTDP  (cytosol)

356. cob(I)alamin adenosyltransferase (rxn10091), EC 2.5.1.17
   H2O + ATP + Cbl ⇌ Phosphate + PPi + Calomide  (cytosol)

357. Phosphatidylglycerol phosphate phosphatase (Ecoli) (rxn10107), EC 3.1.3.27
   H2O + Phosphatidylglycerophosphate → Phosphate + H+ + Phospatidylglycerol (Ecoli)  (cytosol)

358. CDP-glycerol:poly(glycerophosphate) glycerophosphotransferase (rxn10192), EC 2.7.8.12
   45 CDPglycerol + N-Acetyl-beta-D-mannosaminyl-1,4-N-acetyl-D- glucosaminyldiphosphoundecaprenol → 45 CMP + Prenol-45n teichoic acid  (cytosol)

359. isoheptadecanoyl-Diacylglycerol kinase (rxn10253), EC 2.7.1.107
   ATP + 1,2-Diisoheptadecanoyl-sn-glycerol → ADP + 1,2-diisoheptadecanoyl-sn-glycerol 3-phosphate  (cytosol)

360. anteisoheptadecanoyl-Diacylglycerol kinase (rxn10254), EC 2.7.1.107
   ATP + 1,2-Dianteisoheptadecanoyl-sn-glycerol → ADP + 1,2-dianteisoheptadecanoyl-sn-glycerol 3-phosphate  (cytosol)

361. isotetradecanoyl-Diacylglycerol kinase (rxn10255), EC 2.7.1.107
   ATP + 1,2-Diisotetradecanoyl-sn-glycerol → ADP + 1,2-diisotetradecanoyl-sn-glycerol 3-phosphate  (cytosol)

362. isopentadecanoyl-Diacylglycerol kinase (rxn10256), EC 2.7.1.107
   ATP + 1,2-Diisopentadecanoyl-sn-glycerol → ADP + 1,2-diisopentadecanoyl-sn-glycerol 3-phosphate  (cytosol)

363. anteisopentadecanoyl-Diacylglycerol kinase (rxn10257), EC 2.7.1.107
   ATP + 1,2-Dianteisopentadecanoyl-sn-glycerol → ADP + 1,2-dianteisopentadecanoyl-sn-glycerol 3-phosphate  (cytosol)

364. isohexadecanoyl-Diacylglycerol kinase (rxn10258), EC 2.7.1.107
   ATP + 1,2-Diisohexadecanoyl-sn-glycerol → ADP + 1,2-diisohexadecanoyl-sn-glycerol 3-phosphate  (cytosol)

365. palmitoyl-lipoteichoic acid synthesis (n=24), linked, unsubstituted (rxn10289), EC 2.7.8.12
   24 CDPglycerol + Diglucosyl-1,2 dipalmitoylglycerol → 24 CMP + Palmitoyllipoteichoic acid (n=24), linked, unsubstituted  (cytosol)

366. myristoyl-lipoteichoic acid synthesis (n=24), linked, unsubstituted (rxn10290), EC 2.7.8.12
   24 CDPglycerol + Diglucosyl-1,2 dimyristoylglycerol → 24 CMP + Myristoyllipoteichoic acid (n=24), linked, unsubstituted  (cytosol)

367. stearoyl-lipoteichoic acid synthesis (n=24), linked, unsubstituted (rxn10291), EC 2.7.8.12
   24 CDPglycerol + Diglucosyl-1,2 distearoylglycerol → 24 CMP + Stearoyllipoteichoic acid (n=24), linked, unsubstituted  (cytosol)

368. isoheptadecanoyl-lipoteichoic acid synthesis (n=24), linked, unsubstituted (rxn10292), EC 2.7.8.12
   24 CDPglycerol + Diglucosyl-1,2 diisoheptadecanoylglycerol → 24 CMP + Isoheptadecanoyllipoteichoic acid (n=24), linked, unsubstituted  (cytosol)

369. anteisoheptadecanoyl-lipoteichoic acid synthesis (n=24), linked, unsubstituted (rxn10293), EC 2.7.8.12
   24 CDPglycerol + Diglucosyl-1,2 dianteisoheptadecanoylglycerol → 24 CMP + Anteisoheptadecanoyllipoteichoic acid (n=24), linked, unsubstituted  (cytosol)

370. isotetradecanoyl-lipoteichoic acid synthesis (n=24), linked, unsubstituted (rxn10294), EC 2.7.8.12
   24 CDPglycerol + Diglucosyl-1,2 diisotetradecanoylglycerol → 24 CMP + Isotetradecanoyllipoteichoic acid (n=24), linked, unsubstituted  (cytosol)

371. isopentadecanoyl-lipoteichoic acid synthesis (n=24), linked, unsubstituted (rxn10295), EC 2.7.8.12
   24 CDPglycerol + Diglucosyl-1,2 diisopentadecanoylglycerol → 24 CMP + Isopentadecanoyllipoteichoic acid (n=24), linked, unsubstituted  (cytosol)

372. anteisopentadecanoyl-lipoteichoic acid synthesis (n=24), linked, unsubstituted (rxn10296), EC 2.7.8.12
   24 CDPglycerol + Diglucosyl-1,2 dianteisopentadecanoylglycerol → 24 CMP + Anteisopentadecanoyllipoteichoic acid (n=24), linked, unsubstituted  (cytosol)

373. isohexadecanoyl-lipoteichoic acid synthesis (n=24), linked, unsubstituted (rxn10297), EC 2.7.8.12
   24 CDPglycerol + Diglucosyl-1,2 diisohexadecanoylglycerol → 24 CMP + Isohexadecanoyllipoteichoic acid (n=24), linked, unsubstituted  (cytosol)

374. fatty-acid--CoA ligase (Iso-C14:0) (rxn10404), EC 6.2.1.3
   ATP + CoA + H+ + fa1 → PPi + AMP + Iso-C14:0 CoA  (cytosol)

375. fatty-acid--CoA ligase (anteiso-C15:0) (rxn10405), EC 6.2.1.3
   ATP + CoA + H+ + fa4 → PPi + AMP + Anteiso-C15:0 CoA  (cytosol)

376. fatty-acid--CoA ligase (Iso-C15:0) (rxn10406), EC 6.2.1.3
   ATP + CoA + H+ + fa3 → PPi + AMP + Iso-C15:0 CoA  (cytosol)

377. fatty-acid--CoA ligase (Iso-C16:0) (rxn10407), EC 6.2.1.3
   ATP + CoA + H+ + fa6 → PPi + AMP + Iso-C16:0 CoA  (cytosol)

378. fatty-acid--CoA ligase (anteiso-C17:0) (rxn10408), EC 6.2.1.3
   ATP + CoA + H+ + fa12 → PPi + AMP + Anteiso-C17:0 CoA  (cytosol)

379. fatty-acid--CoA ligase (Iso-C17:0) (rxn10409), EC 6.2.1.3
   ATP + CoA + H+ + fa11 → PPi + AMP + Iso-C17:0 CoA  (cytosol)

380. Ferrochelatase (rxn10790)
   Protoporphyrin + Iron(II) mycobactin T ⇌ Heme + 2 H+ + mycobactin T  (cytosol)

381. ferrochelatase (rxn12218)
   Fe2+ + Protoporphyrin ⇌ Heme + 2 H+  (cytosol)

382. Mycobactin Fe transfer (rxn10798)
   Iron(II) mycobactin T ⇌ Fe2+ + mycobactin T  (cytosol)

383. 3-dehydroquinate dehydratase (rxn11213)
   5-Dehydroquinate → H2O + 5-Dehydroshikimate  (cytosol)

384. Shikimate:NADP+ 5-oxidoreductase (rxn01741), EC 1.1.1.25
   NADPH + H+ + 5-Dehydroshikimate → NADP + Shikimate  (cytosol)

385. S-Adenosyl-L-methionine:tRNA (uracil-5-)-methyltransferase (rxn11547), EC 2.1.1.35
   S-Adenosyl-L-methionine + tRNA uridine → S-Adenosyl-homocysteine + H+ + tRNA containing thymine  (cytosol)

386. S-Adenosyl-L-methionine:tRNA (guanine-N1-)-methyltransferase (rxn11548), EC 2.1.1.31
   S-Adenosyl-L-methionine + tRNA guanine → S-Adenosyl-homocysteine + H+ + tRNA containing N1-methylguanine  (cytosol)

387. S-Adenosyl-L-methionine:tRNA (guanine-N7-)-methyltransferase (rxn11550), EC 2.1.1.33
   S-Adenosyl-L-methionine + tRNA guanine → S-Adenosyl-homocysteine + tRNA containing N7-methylguanine  (cytosol)

388. S-Adenosyl-L-methionine:tRNA (guanosine-2'-O-)-methyltransferase (rxn11564), EC 2.1.1.34
   S-Adenosyl-L-methionine + tRNA guanine → S-Adenosyl-homocysteine + H+ + tRNA containing 2'-O-methylguanosine  (cytosol)

389. rxn11599, EC 3.5.2.6
   H2O + Penicillin G → H+ + Benzylpenicilloic acid  (cytosol)

390. S-Adenosyl-L-methionine:tRNA (uracil-5-)-methyltransferase (rxn11951), EC 2.1.1.35
   S-Adenosyl-L-methionine + tRNA UpsiC → S-Adenosyl-homocysteine + H+ + tRNA TpsiC  (cytosol)

391. adenine phosphoribosyltransferase (rxn12778), EC 2.4.2.7
   PPi + AICAR ⇌ PRPP + C04051  (cytosol)

392. 3-Hydroxybutyryl-CoA-hydratase (rxn13420)
   H2O + Crotonyl-CoA ⇌ 3-Hydroxybutyryl-CoA  (cytosol)

393. 3-Hydroxybutyryl-CoA-reductase (rxn13421)
   NAD + 3-Hydroxybutyryl-CoA ⇌ NADH + H+ + Acetoacetyl-CoA  (cytosol)

394. 4-hydroxybutyrate CoA transferase (rxn13713)
   Butyryl-CoA + 4-Hydroxybutanoate ⇌ Butyrate + 4-Hydroxybutyryl-CoA  (cytosol)

395. proline oxidase (rxn13741), EC 1.5.1.2
   L-Proline + Ubiquinone-8 → H+ + 1-Pyrroline-5-carboxylate + Ubiquinol-8  (cytosol)

396. Spermidine dehydrogenase (rxn13906)
   4-Aminobutanal + 1,3-Propanediamine + FADH2 → H2O + FAD + Spermidine  (cytosol)

397. Peptidoglycan subunit synthesis (rxn13936)
   2 Undecaprenyl-diphospho-N-acetylmuramoyl--N-acetylglucosamine-L-ala-D-glu-meso-2-6-diaminopimeloyl-D-ala-D-ala → 2 H+ + 2 Bactoprenyl diphosphate + two linked disacharide pentapeptide murein units (uncrosslinked, middle of chain)  (cytosol)

398. [enzyme]-S-sulfanylcysteine:tRNA-uridine sulfurtransferase(ATP-hydrolysing) (rxn14132), EC 2.8.1.4
   ATP + tRNA uridine + C15812 ⇌ PPi + AMP + C15811 + tRNA containing s2U  (cytosol)

399. D-gluconate:NADP+ 2-oxidoreductase (rxn14160), EC 1.1.1.215
   NADPH + H+ + 2-Keto-D-gluconic acid → NADP + GLCN  (cytosol)

400. Nitrite:(acceptor) oxidoreductase (rxn14173), EC 1.7.99.4
   2 H+ + 2 Cytochrome c2+ + Nitrate → H2O + Nitrite + 2 Cytochrome c3+  (cytosol)

401. ATP:[protein]-L-tyrosine O-phosphotransferase (receptor-type) (rxn06181), EC 2.7.10.1, 2.7.10.2, 2.7.12.1, 2.7.12.2
   ATP + Protein tyrosine → ADP + Protein tyrosine phosphate  (cytosol)

402. Protein-tyrosine-phosphate phosphohydrolase (rxn06182), EC 3.1.3.48
   H2O + Protein tyrosine phosphate → Phosphate + H+ + Protein tyrosine  (cytosol)

403. indolepyruvate ferredoxin oxidoreductase (hydroxyphenylpyvurate) (rxn10563)
   CoA + p-hydroxyphenylpyruvate + 2 ferredoxin (oxidized) 2[4Fe-4S] ⇌ CO2 + H+ + 4-Hydroxyphenylacetyl-CoA + 2 ferredoxin (reduced) 2[4Fe-4S]  (cytosol)

404. Ech Hydrogenase (rxn13768)
   ferredoxin (reduced) 2[4Fe-4S] ⇌ ferredoxin (oxidized) 2[4Fe-4S]  (cytosol)